Organism: Homo sapiens
Category: Metabolic

Summary
A triglyceride (TG, triacylglycerol, TAG, or triacylglyceride) is an ester derived from glycerol and three fatty acids. Triglycerides are the main constituents of body fat in humans and other animals, as well as vegetable fat. They are also present in the blood to enable the bidirectional transference of adipose fat and blood glucose from the liver, and are a major component of human skin oils. (Wikipedia) De novo biosynthesis of triglycerides is also known as the phosphatidic acid pathway, and it is mainly associated with the liver and adipose tissue. All membrane-localized enzymes are coloured dark green in the image. First, dihydroxyacetone phosphate (or glycerone phosphate) from glycolysis is used by the cytosolic enzyme glycerol-3-phosphate dehydrogenase [NAD(+)] to synthesize sn-glycerol 3-phosphate. Second, the mitochondrial outer membrane enzyme glycerol-3-phosphate acyltransferase esterifies an acyl-group to the sn-1 position of sn-glycerol 3-phosphate to form 1-acyl-sn-glycerol 3-phosphate (lysophosphatidic acid or LPA). The next three steps are localized to the endoplasmic reticulum membrane. The enzyme 1-acyl-sn-glycerol-3-phosphate acyltransferase converts LPA into phosphatidic acid (1,2-diacyl-sn-glycerol 3-phosphate) by esterifying an acyl-group to the sn-2 position of the glycerol backbone. Next, magnesium-dependent phosphatidate phosphatase catalyzes the conversion of phosphatidic acid into diacylglycerol. Last, the enzyme diacylglycerol O-acyltransferase synthesizes triacylglycerol from diacylglycerol and a fatty acyl-CoA.

Reactions
1. NADH + Dihydroxyacetone phosphate + Hydrogen Ion => NAD + Glycerol 3-phosphate; catalyst: Glycerol-3-phosphate dehydrogenase [NAD(+)], cytoplasmic (GPD1)
2. Octanoyl-CoA + Glycerol 3-phosphate => Coenzyme A + LPA(8:0/0:0); catalyst: Glycerol-3-phosphate acyltransferase 1, mitochondrial (GPAM)
3. LPA(8:0/0:0) + Docosanoyl-CoA => Coenzyme A + PA(8:0/22:0); catalyst: 1-acyl-sn-glycerol-3-phosphate acyltransferase alpha (AGPAT1)
4. PA(8:0/22:0) + Water => DG(8:0/22:0/0:0) + Phosphate; catalyst: Phosphatidate phosphatase LPIN1 (LPIN1)
5. Docosanoyl-CoA + DG(8:0/22:0/0:0) => Coenzyme A + TG(8:0/22:0/22:0); catalyst: Diacylglycerol O-acyltransferase 1 (DGAT1)

Linked pathways
Glycolysis via Dihydroxyacetone phosphate

Proteins
Glycerol-3-phosphate acyltransferase 1, mitochondrial (GPAM, Q9HCL2); Glycerol-3-phosphate dehydrogenase [NAD(+)], cytoplasmic (GPD1, P21695); 1-acyl-sn-glycerol-3-phosphate acyltransferase alpha (AGPAT1, Q99943); Diacylglycerol O-acyltransferase 1 (DGAT1, O75907); Phosphatidate phosphatase LPIN1 (LPIN1, Q14693)

Metabolites
Coenzyme A; DG(8:0/22:0/0:0); Dihydroxyacetone phosphate; Docosanoyl-CoA; Glycerol 3-phosphate; Hydrogen Ion; LPA(8:0/0:0); NAD; NADH; Octanoyl-CoA; PA(8:0/22:0); Phosphate; TG(8:0/22:0/22:0); Water

References
PMID 18238778, PMID 21873652, PMID 16214399, PMID 8944226, PMID 24549054, PMID 7772607, PMID 14702039, PMID 17974005

Pathway: De Novo Triacylglycerol Biosynthesis TG(8:0/22:0/22:0) (SMP0026687, PW027562)